AGORA2 Enterococcus faecium TX0082, a genome-scale metabolic model of Enterococcus faecium TX0082: subsystems with one or two reactions

1. 2-chloro-2,5-dihydro-5-oxofuran-2-acetate lyase (decyclizing)
   2-Chloro-cis,cis-muconate + H+ <=> Hydrochloric Acid + trans-4-Carboxymethylenebut-2-en-4-olide  (cytosol)
   Genes: E6A31_RS06445 [WP_002322737.1]
2. (2R)-2-chloro-2,5-dihydro-5-oxofuran-2-acetate lyase (ring-opening)
   2-Chloro-2,5-dihydro-5-oxofuran-2-acetate <=> 3-Chloro-cis,cis-muconate + H+  (cytosol)
   Genes: E6A31_RS06445 [WP_002322737.1]
Subsystem: Chlorocyclohexane and chlorobenzene degradation

1. 4-oxalocrotonate tautomerase, EC 5.3.2.6
   2-Hydroxymuconate <=> 4-Oxalocrotonate  (cytosol)
   Genes: E6A31_RS04380 [WP_002287649.1] or HMPREF9522_RS07765
2. 4-carboxymuconolactone decarboxylase, EC 4.1.1.44
   2-Carboxy-2,5-dihydro-5-oxofuran-2-acetate + H+ => 5-Oxo-4,5-dihydrofuran-2-acetate + CO2  (cytosol)
   Genes: HMPREF9522_RS11215 or WP_002296337.1
Subsystem: Benzoate degradation

1. 4-Nitrophenyl phosphate phosphohydrolase, EC 3.1.3.1, 3.1.3.2, 3.1.3.41
   4-nitrophenyl phosphate(2-) + H2O => H+ + phosphate + 4-Hydroxynitrobenzene, p-Nitrophenol  (cytosol)
   Genes: WP_002288584.1 or E6A31_RS02715 [WP_002293776.1]
2. Aryl dialkyl phosphate hydrolase
   Aryl dialkyl phosphate + H2O <=> Dialkyl phosphate + H+ + Phenol  (cytosol)
   Genes: HMPREF9522_RS03765 or HMPREF9522_RS03760 or WP_002288430.1
Subsystem: Aminobenzoate degradation

1. acetolactate decarboxylase, EC 4.1.1.5
   (S)-2-Acetolactate + H+ => (R)-Acetoin + CO2  (cytosol)
   Genes: HMPREF9522_RS14175
2. acetoin dehydrogenase complex, EC 2.3.1.190
   (R)-Acetoin + CoA + NAD+ <=> Acetaldehyde + Acetyl-CoA + H+ + NADH  (cytosol)
Subsystem: Butanoate metabolism

1. 2 aminoethylphosphonate pyruvate transaminase, EC 2.6.1.37
   (2-Aminoethyl)phosphonate + Pyruvate => L-alanine + Phosphonoacetaldehyde  (cytosol)
   Genes: HMPREF9522_RS03755
Subsystem: Phosphonate and phosphinate metabolism

1. Acyl-CoA:1-O-alk-1-enyl-glycero-3-phosphocholine 2-O-acyltransferase
   Acyl coenzyme A + 1-Alkenylglycerophosphocholine <=> Choline plasmalogen + CoA + H+  (cytosol)
   Genes: E6A31_RS06245 [WP_002289186.1]
Subsystem: Ether lipid metabolism

1. O-Acetyl-L-serine acetate-lyase (adding N6-substituted adenine)
   O-Acetyl-L-serine + trans-Zeatin <=> Acetate + H+ + Lupinate  (cytosol)
   Genes: aroF [WP_002289144.1]
Subsystem: Zeatin biosynthesis

1. biuret amidohydrolase
   Biuret + H2O <=> Allophanate + Ammonium  (cytosol)
   Genes: HMPREF9522_RS10860 or def [WP_002289284.1] or def [WP_002287369.1] or HMPREF9522_RS11860
2. Biuret amidohydrolase
   Biuret + H2O + H+ <=> CO2 + Ammonium + Urea  (cytosol)
   Genes: HMPREF9522_RS11860 or def [WP_002287369.1] or def [WP_002289284.1] or HMPREF9522_RS10860
Subsystem: Atrazine degradation

1. (3S)-citryl-CoA oxaloacetate-lyase (acetyl-CoA-forming)
   (3S)-Citryl-CoA <=> Acetyl-CoA + H+ + Oxaloacetate  (cytosol)
   Genes: mltG [WP_002295410.1]
2. methyloxaloacetate carboxy-lyase (2-oxobutanoate-forming)
   2-Oxobutanoate + CO2 <=> H+ + Methyloxaloacetate  (cytosol)
   Genes: HMPREF9522_RS07005 or WP_002288232.1
Subsystem: C5-branched dibasic acid metabolism

1. 4-Carboxymethyl-4-methylbut-2-en-1,4-olide methylmutase
   4-Methylmuconolactone <=> 3-Methylmuconolactone  (cytosol)
   Genes: purE [WP_002303771.1]
Subsystem: Toluene degradation

1. Coproporphyrinogen Oxidase (O2 Required), EC 1.3.3.3
   Coproporphyrinogen III + 2 H+ + O2 => 2 CO2 + 2 H2O + Protoporphyrinogen IX  (cytosol)
   Genes: HMPREF9522_RS03610
Subsystem: Heme synthesis

1. B-galactosidase (Lactulose)
   H2O + Lactulose => D-Fructose + D-Galactose  (cytosol)
   Genes: 749520.3.1347_13.peg or 749520.3.1348_14.peg
Subsystem: Heparan sulfate degradation

1. geranyl-diphosphate diphosphate-lyase [(3R)-linalool-forming]
   Geranyl diphosphate + H2O <=> (3R)-Linalool + Diphosphate  (cytosol)
   Genes: HMPREF9522_RS04375 or mgsA [WP_002289508.1]
2. geranial:NAD+ oxidoreductase
   H2O + NAD+ + trans-Citral <=> Geranic acid + 2 H+ + NADH  (cytosol)
   Genes: HMPREF9522_RS05260 or E6A31_RS02070 [WP_002286873.1]
Subsystem: Geraniol degradation

1. Glutamyl-tRNA synthetase, EC 6.1.1.17
   ATP + L-glutamate + tRNA (Glu) => AMP + L-Glutamyl-tRNA(Glu) + Diphosphate  (cytosol)
   Genes: HMPREF9522_RS12035
Subsystem: tRNA Charging

1. Beta-Galactosidase, EC 3.2.1.23
   gibberellin A1(1-) + H2O => GA2 + D-Galactose  (cytosol)
   Genes: E6A31_RS07475 [WP_002289516.1]
Subsystem: Glycosphingolipid metabolism

1. Glutathione Peroxidase, EC 1.11.1.9
   5(S)-HPETE(1-) + 2 Reduced glutathione => 5(S)-HETE + Oxidized glutathione + H2O  (cytosol)
   Genes: E6A31_RS02015 [WP_002289440.1]
Subsystem: Arachidonic acid metabolism

1. isochorismatase, EC 3.3.2.1
   H2O + Isochorismate => 2,3-Dihydro-2,3-dihydroxybenzoate + Pyruvate  (cytosol)
   Genes: HMPREF9522_RS05100 or HMPREF9522_RS08050 or E6A31_RS06975 [WP_002296667.1] or WP_002286292.1 or E6A31_RS02330 [WP_002286753.1] or E6A31_RS02235 [WP_002286816.1]
Subsystem: Biosynthesis of siderophore group nonribosomal peptides

1. [Protein]-L-serine epimerase
   Protein serine <=> [Protein]-D-serine  (cytosol)
   Genes: HMPREF9522_RS13405 or racE [WP_002317207.1]
2. ATP:protein-L-histidine N(pi)-phosphotransferase
   ATP + Protein histidine => ADP + H+ + Protein N-pros-phosphohistidine  (cytosol)
   Genes: E6A31_RS11830 [WP_002286171.1] or HMPREF9522_RS06300
Subsystem: Histone phosphorylation

1. cis-2-Methyl-5-isopropylhexa-2,5-dienal dehydrogenase
   cis-2-Methyl-5-isopropylhexa-2,5-dienal + H2O + NAD+ <=> cis-2-Methyl-5-isopropylhexa-2,5-dienoic acid + 2 H+ + NADH  (cytosol)
   Genes: HMPREF9522_RS05260 or E6A31_RS02070 [WP_002286873.1]
2. trans-2-Methyl-5-isopropylhexa-2,5-dienal dehydrogenase
   H2O + NAD+ + trans-2-Methyl-5-isopropylhexa-2,5-dienal <=> 2 H+ + NADH + trans-2-Methyl-5-isopropylhexa-2,5-dienoic acid  (cytosol)
   Genes: HMPREF9522_RS05260 or E6A31_RS02070 [WP_002286873.1]
Subsystem: Limonene and pinene degradation

1. N-Methyl-2-oxoglutaramate methylamidohydrolase
   H2O + N-Methyl-2-oxoglutaramate <=> 2-Oxoglutarate + methylammonium  (cytosol)
   Genes: E6A31_RS07100 [WP_002296634.1]
Subsystem: Primary amine metabolism

1. Oxaloacetate Decarboxylase, EC 1.1.1.38, 1.1.1.40, 4.1.1.-, 4.1.1.3
   H+ + Oxaloacetate => CO2 + Pyruvate  (cytosol)
   Genes: HMPREF9522_RS07005 or WP_002288232.1
2. ATP:(R)-Glycerate 3-Phosphotransferase Ec:2.7.1.31
   ATP + D-glycerate => 3-Phospho-D-glycerate + ADP + H+  (cytosol)
   Genes: E6A31_RS13310 [WP_002288122.1] or HMPREF9522_RS12260 or HMPREF9522_RS10055
Subsystem: Unassigned

1. (Z)-phenylacetaldehyde-oxime hydro-lyase
   (Z)-Phenylacetaldehyde oxime <=> Benzyl cyanide + H2O  (cytosol)
   Genes: HMPREF9522_RS06815 or alr [WP_002296555.1]
Subsystem: Cyanoamino acid metabolism

1. phosphonoacetaldehyde hydrolase, EC 3.11.1.1
   H2O + Phosphonoacetaldehyde => Acetaldehyde + phosphate  (cytosol)
   Genes: WP_002288430.1 or HMPREF9522_RS03765 or HMPREF9522_RS03760
Subsystem: Aminophosphonate metabolism

1. Inorganic Diphosphatase, EC 3.6.1.1
   H2O + Diphosphate => H+ + 2 phosphate  (cytosol)
   Genes: HMPREF9522_RS09480 or E6A31_RS05330 [WP_002289263.1]
Subsystem: Oxidative phosphorylation

1. pheophorbide-a hydrolase (decarboxylating)
   H2O + Pheophorbide a <=> CO2 + methanol + Pyropheophorbide a  (cytosol)
   Genes: HMPREF9522_RS12610 or WP_002285998.1
Subsystem: Porphyrin and chlorophyll metabolism

1. RE1944, EC 2.3.1.65
   ATP + Lipoate <=> lipoyl-AMP(1-) + Diphosphate  (cytosol)
   Genes: HMPREF9522_RS08415
Subsystem: Lipoate metabolism

1. (R)-reticuline:NADP+ oxidoreductase
   1,2-Dehydroreticulinium + NADPH <=> NADP+ + (R)-Reticuline  (cytosol)
   Genes: WP_002288856.1 or E6A31_RS08320 [WP_002293714.1]
2. S-Adenosyl-L-methionine:5-hydroxyfuranocoumarin O-methyltransferase
   5-Hydroxyxanthotoxin + S-Adenosyl-L-methionine <=> S-Adenosyl-L-homocysteine + 5,8-Dimethoxypsoralen + H+  (cytosol)
   Genes: E6A31_RS11835 [WP_002286175.1]
Subsystem: Isoquinoline alkaloid biosynthesis

1. Sedoheptulose 1,7-bisphosphate 1-phosphohydrolase
   H2O + Sedoheptulose 1,7-bisphosphate => phosphate + Sedoheptulose 7-phosphate  (cytosol)
   Genes: HMPREF9522_RS10960
Subsystem: Carbon fixation in photosynthetic organisms

1. Hypotaurine:NAD+ Oxidoreductase
   H2O + Hypotaurine + NAD+ <=> H+ + NADH + Taurine  (cytosol)
   Genes: gor [WP_002289031.1]
2. L-arginine:taurine amidinotransferase
   L-arginine + Taurine <=> Ornithine + Taurocyamine  (cytosol)
   Genes: HMPREF9522_RS08085 or E6A31_RS07135 [WP_002311093.1]
Subsystem: Taurine and hypotaurine metabolism

1. ATP:Pantothenate 4-Phosphotransferase, EC 2.7.1.33
   N-[(R)-pantothenoyl]-L-cysteinate + ATP <=> N-((R)-4-Phosphopantothenoyl)-L-cysteine + ADP + H+  (cytosol)
   Genes: HMPREF9522_RS05720
Subsystem: CoA catabolism

1. Alcohol Dehydrogenase Bile Acid Biosynthesis
   NAD+ + 5beta-cholestane-3alpha,7alpha,26-triol <=> H+ + NADH + 3alpha,7alpha-dihydroxy-5beta-cholestan-26-al  (cytosol)
   Genes: E6A31_RS02965 [WP_002287048.1] or E6A31_RS07060 [WP_002296645.1] or E6A31_RS07065 [WP_002321677.1] or HMPREF9522_RS04505 or E6A31_RS13330 [WP_002288131.1] or WP_002287572.1 or HMPREF9522_RS06905
Subsystem: Bile acid synthesis